# RNA degradation - Chlamydia trachomatis RC-F/69
KEGG pathway ctcf03018
Organism: Chlamydia trachomatis RC-F/69 (Prokaryotes > Bacteria > Chlamydiota > Chlamydia)
The steps and any description are KEGG's general ones. This genome's genes are matched to them by orthology.
Class: Genetic Information Processing > Folding, sorting and degradation

Genes:
  eno (CTRC69_03110): enolase [K01689; EC 4.2.1.11]
  CTRC69_04520: polynucleotide phosphorylase/polyadenylase [K00962; EC 2.7.7.8]
  CTRC69_02090: exoribonuclease II [K12573; EC 3.1.13.1]
  rho (CTRC69_02615): transcription termination factor Rho [K03628]
  CTRC69_01075: diphosphate--fructose-6-phosphate 1-phosphotransferase [K00850; EC 2.7.1.11]
  dnaK (CTRC69_02085): molecular chaperone DnaK [K04043]
  groEL (CTRC69_00570): chaperonin GroEL [K04077; EC 5.6.1.7]
  CTRC69_03750: polyA polymerase [K00970; EC 2.7.7.19]
  CTRC69_02155: polyA polymerase [K00970; EC 2.7.7.19]
